One subsystem of MAGs_co_1157 (ParkinsonLab/ChickenGIT_modeling), a genome-scale metabolic model of an organism or community that the file does not name: 3 reactions and 2 genes.

1. 3-oxoadipate:NAD+ oxidoreductase, EC 1.3.1.32
   H+ + NADH + Maleylacetate => NAD + 3-Oxoadipate  (cytosol)
   Genes: MAGs_co_1157_fna1_36843_38258 or MAGs_co_1157_fna6_9766_11169

2. 3-oxoadipate:NADP+ oxidoreductase, EC 1.3.1.32
   H+ + NADPH + Maleylacetate => NADP + 3-Oxoadipate  (cytosol)
   Genes: MAGs_co_1157_fna1_36843_38258 or MAGs_co_1157_fna6_9766_11169

3. maleylacetate reductase, EC 1.3.1.32
   H+ + NADH + 5-Methylmaleylacetate => NAD + 2-Methyl-3-oxoadipate  (cytosol)
   Genes: MAGs_co_1157_fna1_36843_38258 or MAGs_co_1157_fna6_9766_11169

Genes: MAGs_co_1157_fna1_36843_38258, MAGs_co_1157_fna6_9766_11169

Subsystem: 3,4,6-trichlorocatechol degradation